UTP and CTP dephosphorylation I in an organism or community that the file does not name
Subsystem of CA (cumbof/muODE), a genome-scale metabolic model of an organism or community that the file does not name. It holds 3 reactions and 3 genes.

1. ATP phosphohydrolase (protein-secreting) (rxn00062_c0), EC 7.1.2.2
   H2O + ATP → Phosphate + H+ + ADP  (cytosol)
   Genes: AAVN02000007_1_103 or AAVN02000009_1_18

2. UTP:ammonia ligase(ADP-forming) (rxn00410_c0), EC 6.3.4.2
   ATP + NH3 + UTP → Phosphate + 2 H+ + ADP + CTP  (cytosol)
   Genes: AAVN02000001_1_314

3. UTP:L-glutamine amido-ligase (ADP-forming) (rxn00412_c0), EC 6.3.4.2
   H2O + ATP + L-Glutamine + UTP → Phosphate + 2 H+ + ADP + L-Glutamate + CTP  (cytosol)
   Genes: AAVN02000001_1_314

Genes: AAVN02000007_1_103, AAVN02000009_1_18, AAVN02000001_1_314